One subsystem of GCA_029023865.1 (dienerlab/2026_strain_course), a genome-scale metabolic model of an organism or community that the file does not name: 7 reactions and 1 gene.

reaction | equation | compartment | EC | gene rule | PMID
glycerol-3-phosphate dehydrogenase (menaquinone 7) | Glycerol-3-phosphate + Menaquinone 7 -> Glycerone-phosphate + mql7 | cytosol | 1.1.5.3 | CP118969_1_1259 | -
sn-glycerol 3-phosphate:ubiquinone-8 oxidoreductase | Glycerol-3-phosphate + Ubiquinone-8 -> Glycerone-phosphate + Ubiquinol-8 | cytosol | 1.1.5.3 | CP118969_1_1259 | -
glycerol-3-phosphate dehydrogenase (menaquinone-8) | Glycerol-3-phosphate + Menaquinone 8 -> Glycerone-phosphate + Menaquinol 8 | cytosol | 1.1.5.3 | CP118969_1_1259 | -
anaerobic glycerol-3-phosphate dehydrogenase | Glycerol-3-phosphate + 2-Demethylmenaquinone 8 -> Glycerone-phosphate + 2-Demethylmenaquinol 8 | cytosol | 1.1.5.3 | CP118969_1_1259 | -
glycerol-3-phosphate dehydrogenase (methylmenaquinone 7) | Glycerol-3-phosphate + methylmenaquinone 7 -> Glycerone-phosphate + methymenaquinol 7 | cytosol | 1.1.5.3 | CP118969_1_1259 | -
sn-glycerol 3-phosphate:ubiquinone oxidoreductase | Glycerol-3-phosphate + Q -> Glycerone-phosphate + QH2 | cytosol | 1.1.5.3 | CP118969_1_1259 | -
sn-glycerol 3-phosphate:quinone oxidoreductase | Glycerol-3-phosphate + Chinone -> Glycerone-phosphate + Quinol | cytosol | 1.1.5.3 | CP118969_1_1259 | -

Subsystem: glycerol-3-phosphate to cytochrome bo oxidase electron transfer